One subsystem of KBase model GCF_000242455.2, a genome-scale metabolic model of Singulisphaera acidiphila DSM 18658: 13 reactions and 13 genes.
The model file names no subsystems; reactions are grouped by the subsystem or pathway that their identifiers have in BiGG, VMH, KEGG or MetaCyc, so a group may be only a fragment of its pathway.

reaction | equation | compartment | EC | gene rule | PMID
L-Tyrosine:2-oxoglutarate aminotransferase | 2-Oxoglutarate + L-Tyrosine <=> L-Glutamate + p-hydroxyphenylpyruvate | cytosol | 2.6.1.1, 2.6.1.5, 2.6.1.57 | (SINAC_RS02815 and SINAC_RS17685 and SINAC_RS28935 and SINAC_RS06800 and SINAC_RS31675 and SINAC_RS16195 and SINAC_RS23300) or SINAC_RS05635 | -
4-Hydroxyphenylpyruvate:oxygen oxidoreductase (hydroxylating,decarboxylating) | O2 + p-hydroxyphenylpyruvate <=> CO2 + Homogentisate | cytosol | 1.13.11.27 | SINAC_RS05230 | -
(1R,6R)-6-hydroxy-2-succinylcyclohexa-2,4-diene-1-carboxylate hydrolyase (2-succinylbenzoate-forming) | SHCHC => H2O + Succinylbenzoate | cytosol | 4.2.1.113 | SINAC_RS18240 and SINAC_RS27275 and SINAC_RS36110 | -
O-Succinylbenzoate:CoA ligase (AMP-forming) | ATP + CoA + Succinylbenzoate => PPi + AMP + H+ + Succinylbenzoyl-CoA | cytosol | 6.2.1.26 | - | -
O-Succinylbenzoyl-CoA 1,4-dihydroxy-2-naphthoate-lyase | Succinylbenzoyl-CoA => CoA + 1-4-Dihydroxy-2-naphthoate | cytosol | 4.1.3.36 | - | -
rxn03397_c0 | S-Adenosyl-L-methionine + 2-Octaprenyl-6-methoxy-1,4-benzoquinone => S-Adenosyl-homocysteine + H+ + 2-Octaprenyl-3-methyl-6-methoxy-1,4-benzoquinone | cytosol | 2.1.1.201 | - | -
2-Octaprenyl-3-methyl-6-methoxy-1,4-benzoquinone ,NADPH2:oxygen oxidoreductase | NADPH + O2 + H+ + 2-Octaprenyl-3-methyl-6-methoxy-1,4-benzoquinone => H2O + NADP + 2-Octaprenyl-3-methyl-5-hydroxy-6-methoxy-1,4-benzoquinone | cytosol | 1.14.13.- | - | -
3-demethylubiquinone-9 3-o-methyltransferase | S-Adenosyl-L-methionine + 2-Octaprenyl-3-methyl-5-hydroxy-6-methoxy-1,4-benzoquinone => S-Adenosyl-homocysteine + H+ + Ubiquinone-8 | cytosol | 2.1.1.64 | - | -
Chorismate hydroxymutase | Chorismate => Isochorismate | cytosol | 5.4.4.2, 5.4.99.6 | - | -
all-trans-octaprenyl-diphosphate:4-hydroxybenzoate 3-octaprenyltransferase | 4-Hydroxybenzoate + Farnesylfarnesylgeraniol => PPi + H+ + 3-Octaprenyl-4-hydroxybenzoate | cytosol | 2.5.1.-, 2.5.1.39 | - | -
3-octaprenyl-4-hydroxybenzoate carboxy-lyase | H+ + 3-Octaprenyl-4-hydroxybenzoate => CO2 + 2-Octaprenylphenol | cytosol | 4.1.1.- | - | -
rxn03394 | NADPH + O2 + H+ + 2-Octaprenylphenol => H2O + NADP + 2-Octaprenyl-6-hydroxyphenol | cytosol | 1.14.13.- | SINAC_RS11480 | -
S-adenosyl-L-methionine:3-(all-trans-octaprenyl)benzene-1,2-diol 2-O-methyltransferase | S-Adenosyl-L-methionine + 2-Octaprenyl-6-hydroxyphenol => S-Adenosyl-homocysteine + H+ + 2-Octaprenyl-6-methoxyphenol | cytosol | 2.1.1.222 | - | -

Subsystem: Ubiquinone and other terpenoid-quinone biosynthesis